Path2Models BMID000000142704: Glycerolipid metabolism
Organism: Streptococcus suis (strain GZ1)
12 reactions and 13 genes.
The model assigns no subsystems; reactions are grouped by the KEGG pathway of their KEGG reaction, so a group may be only a fragment of its pathway. Arrows are two-way because the pipeline did not curate directions.

1. ATP:(R)-glycerate 3-phosphotransferase, EC 2.7.1.31
   H(+) + 3-phospho-D-glycerate + ADP ⇌ D-glycerate + ATP  (intracellular)
   Genes: SSGZ1_1339

2. UDPglucose:1,2-diacylglycerol 3-D-glucosyltransferase, EC 2.4.1.157
   H(+) + UDP + 3-D-Glucosyl-1,2-diacylglycerol ⇌ UDP-D-glucose(2-) + 1,2-diacyl-sn-glycerol  (intracellular)
   Genes: SSGZ1_1215

3. ATP:1,2-diacylglycerol 3-phosphotransferase, EC 2.7.1.107
   H(+) + a 1,2-diacylglycerol-3-phosphate + ADP ⇌ ATP + 1,2-diacyl-sn-glycerol  (intracellular)
   Genes: SSGZ1_1241

4. 1,2-diacyl-sn-glycerol 3-phosphate phosphohydrolase, EC 3.1.3.4, 3.1.3.81
   1,2-diacyl-sn-glycerol + phosphate ⇌ a 1,2-diacylglycerol-3-phosphate + H2O  (intracellular)
   Genes: SSGZ1_1241

5. acyl-CoA:1-acyl-sn-glycerol-3-phosphate 2-O-acyltransferase, EC 2.3.1.51
   a 1,2-diacylglycerol-3-phosphate + CoA ⇌ 1-acyl-sn-glycerol 3-phosphate + acyl-CoA  (intracellular)
   Genes: SSGZ1_0643

6. acyl-CoA:sn-glycerol-3-phosphate 1-O-acyltransferase, EC 2.3.1.15
   CoA + 1-acyl-sn-glycerol 3-phosphate ⇌ acyl-CoA + sn-glycerol 3-phosphate(2-)  (intracellular)
   Genes: SSGZ1_0023 or SSGZ1_0746

7. ATP:glycerol 3-phosphotransferase, EC 2.7.1.30
   H(+) + sn-glycerol 3-phosphate(2-) + ADP ⇌ ATP + alditol  (intracellular)
   Genes: SSGZ1_0711

8. glycerol:NAD+ 2-oxidoreductase, EC 1.1.1.1, 1.1.1.14, 1.1.1.287, 1.1.1.6, 1.1.99.22
   H(+) + NADH(2-) + glycerone ⇌ NAD(+) + alditol  (intracellular)
   Genes: SSGZ1_0706

9. glycerol:NADP+ 2-oxidoreductase (glycerone-forming), EC 1.1.1.-, 1.1.1.156
   H(+) + glycerone + NADPH ⇌ NADP(+) + alditol  (intracellular)
   Genes: SSGZ1_0706

10. sn-glycerol-3-phosphate phosphohydrolase, EC 3.1.3.21
   H2O + sn-glycerol 3-phosphate(2-) ⇌ alditol + phosphate  (intracellular)
   Genes: SSGZ1_0711

11. ATP:glycerone phosphotransferase, EC 2.7.1.29
   H(+) + ADP + glycerone phosphate ⇌ ATP + glycerone  (intracellular)
   Genes: SSGZ1_1769 or SSGZ1_1771 or SSGZ1_1772

12. Digalactosyl-diacylglycerol galactohydrolase, EC 3.2.1.22
   3-[alpha-D-galactosyl-(1->6)-beta-D-galactosyl]-1,2-diacyl-sn-glycerol + H2O ⇌ D-galactopyranose + 1,2-diacyl-3-beta-D-galactosyl-sn-glycerol  (intracellular)
   Genes: SSGZ1_0159 or SSGZ1_1390